Cofactor and Prosthetic Group Biosynthesis in Campylobacter jejuni isolate W1
Subsystem of EMBL GEMs Campylobacter jejuni isolate W1, a genome-scale metabolic model of Campylobacter jejuni isolate W1. It holds 81 reactions and 66 genes.
The model file names no subsystems; reactions are grouped by the subsystem or pathway that their identifiers have in BiGG, VMH, KEGG or MetaCyc, so a group may be only a fragment of its pathway.

1. 5'-deoxyadenosine nuclosidase
   5'-Deoxyadenosine + H2O => 5'-deoxyribose + Adenine  (cytosol)

2. 4-aminobenzoate synthase, EC 4.1.3.38
   4-amino-4-deoxychorismate => 4-Aminobenzoate + H+ + Pyruvate  (cytosol)
   Genes: WP_087725247.1

3. 1-deoxy-D-xylulose 5-phosphate synthase, EC 2.2.1.7
   Glyceraldehyde 3-phosphate + H+ + Pyruvate => CO2 + 1-deoxy-D-xylulose 5-phosphate  (cytosol)
   Genes: WP_087723068.1

4. 1-deoxy-D-xylulose reductoisomerase, EC 1.1.1.267
   1-deoxy-D-xylulose 5-phosphate + H+ + NADPH => 2-C-methyl-D-erythritol 4-phosphate + NADP+  (cytosol)
   Genes: WP_087724658.1

5. 2-C-methyl-D-erythritol 4-phosphate cytidylyltransferase, EC 2.7.7.60
   2-C-methyl-D-erythritol 4-phosphate + CTP + H+ => 4-(cytidine 5'-diphospho)-2-C-methyl-D-erythritol + Diphosphate  (cytosol)
   Genes: WP_087723160.1 or WP_087725044.1

6. 4-(cytidine 5'-diphospho)-2-C-methyl-D-erythritol kinase, EC 2.7.1.148
   4-(cytidine 5'-diphospho)-2-C-methyl-D-erythritol + ATP => 2-phospho-4-(cytidine 5'-diphospho)-2-C-methyl-D-erythritol + ADP + H+  (cytosol)
   Genes: WP_087722796.1

7. 2-C-methyl-D-erythritol 2,4-cyclodiphosphate synthase, EC 4.6.1.12
   2-phospho-4-(cytidine 5'-diphospho)-2-C-methyl-D-erythritol => 2-C-methyl-D-erythritol 2,4-cyclodiphosphate + CMP  (cytosol)
   Genes: WP_087725044.1

8. Pyridoxine 5'-phosphate synthase
   1-deoxy-D-xylulose 5-phosphate + NAD+ + O-Phospho-4-hydroxy-L-threonine => CO2 + H+ + 2 H2O + NADH + Pyridoxine 5'-phosphate + Phosphate  (cytosol)
   Genes: WP_087723490.1 and WP_087723492.1

9. Pyridoxine 5'-phosphate oxidase, EC 1.4.3.5
   O2 + Pyridoxine 5'-phosphate => Hydrogen peroxide + Pyridoxal 5'-phosphate  (cytosol)

10. Thiazole phosphate synthesis
   ATP + L-Cysteine + 1-deoxy-D-xylulose 5-phosphate + L-Tyrosine => 4-Methyl-5-(2-phosphoethyl)-thiazole + L-Alanine + AMP + CO2 + H+ + H2O + Diphosphate + 4-Hydroxy-benzyl alcohol  (cytosol)
   Genes: WP_087722903.1

11. Thiamine-phosphate diphosphorylase, EC 2.5.1.3
   2-Methyl-4-amino-5-hydroxymethylpyrimidine diphosphate + 4-Methyl-5-(2-phosphoethyl)-thiazole + H+ => Diphosphate + Thiamin monophosphate  (cytosol)
   Genes: WP_087722842.1 or WP_087722907.1

12. Thiamine-phosphate kinase, EC 2.7.4.16
   ATP + Thiamin monophosphate => ADP + Thiamine diphosphate  (cytosol)
   Genes: WP_087723692.1

13. 5-amino-6-(5-phosphoribosylamino)uracil reductase, EC 1.1.1.193
   5-Amino-6-(5'-phosphoribosylamino)uracil + H+ + NADPH => 5-Amino-6-(5'-phosphoribitylamino)uracil + NADP+  (cytosol)
   Genes: WP_087723196.1

14. Pyrimidine phosphatase, EC 3.1.3.-
   5-Amino-6-(5'-phosphoribitylamino)uracil + H2O => 4-(1-D-Ribitylamino)-5-aminouracil + Phosphate  (cytosol)

15. Riboflavin synthase, EC 2.5.1.78
   4-(1-D-Ribitylamino)-5-aminouracil + 3,4-dihydroxy-2-butanone 4-phosphate => 6,7-Dimethyl-8-(1-D-ribityl)lumazine + 2 H2O + Phosphate  (cytosol)
   Genes: WP_087723546.1 and WP_087724840.1

16. Riboflavin synthase, EC 2.5.1.9
   2 6,7-Dimethyl-8-(1-D-ribityl)lumazine => 4-(1-D-Ribitylamino)-5-aminouracil + Riboflavin  (cytosol)
   Genes: WP_087723546.1 and WP_087724840.1

17. Riboflavin kinase, EC 2.7.1.26
   ATP + Riboflavin => ADP + FMN + H+  (cytosol)
   Genes: WP_087724371.1

18. FMN adenylyltransferase, EC 2.7.7.2
   ATP + FMN + H+ => FAD + Diphosphate  (cytosol)
   Genes: WP_087724371.1

19. FMN reductase, EC 1.5.1.42
   FMN + H+ + NADH => Reduced FMN + NAD+  (cytosol)

20. Biotin synthase (ala-L producing)
   L-Cysteine + Dethiobiotin => L-Alanine + Biotin + 2 H+  (cytosol)
   Genes: WP_087723719.1

21. Biotin synthase, EC 2.8.1.6
   Dethiobiotin + 2 Sulfur <=> Biotin + Hydrogen sulfide  (cytosol)

22. Cyclic pyranopterin monophosphate synthase, EC 4.1.99.18
   GTP + H2O => Cyclic pyranopterin monophosphate + Diphosphate  (cytosol)
   Genes: WP_087725000.1 and WP_087725162.1

23. Molybdopterin synthase
   Cyclic pyranopterin monophosphate + Cu2+ + 2 MoaD Protein with thiocarboxylate => 5 H+ + 2 MoaD Protein with carboxylate + Molybdopterin  (cytosol)

24. Molybdopterin synthase sulfurylase
   ATP + H+ + MoaD Protein with carboxylate => MoaD Protein with bound AMP + Diphosphate  (cytosol)

25. MoaD sulfuration (nadh, assumed)
   IscS with bound sulfur + MoaD Protein with bound AMP + NADH => AMP + IscS sulfur acceptor protein + MoaD Protein with thiocarboxylate + NAD+  (cytosol)

26. ISC Cysteine desulfuration
   L-Cysteine + IscS sulfur acceptor protein => L-Alanine + IscS with bound sulfur  (cytosol)
   Genes: WP_087725148.1

27. Molybdopterin adenylyltransferase, EC 2.7.7.75
   ATP + H+ + Molybdopterin => Adenylated molybdopterin + Diphosphate  (cytosol)
   Genes: WP_087723803.1

28. Bis-molybdenum cofactor synthase
   Molybdenum cofactor + Adenylated molybdopterin => AMP + Bis-molybdenum cofactor + Cu2+  (cytosol)
   Genes: WP_087723703.1 or WP_087725394.1

29. Bis-molybdopterin guanine dinucleotide synthase (single GDP)
   Bis-molybdenum cofactor + GTP + H+ => Bis-molybdopterin mono-guanine dinucleotide + Diphosphate  (cytosol)
   Genes: WP_087722657.1 or WP_087725595.1

30. Bis-molybdopterin guanine dinucleotide synthase
   Bis-molybdopterin mono-guanine dinucleotide + GTP + H+ => Bis-molybdopterin guanine dinucleotide + Diphosphate  (cytosol)
   Genes: WP_087722657.1 or WP_087725595.1

31. Molybdenum cofactor synthase
   2 H+ + Molybdate + Adenylated molybdopterin => AMP + Cu2+ + H2O + Molybdenum cofactor  (cytosol)
   Genes: WP_087723703.1 or WP_087725394.1

32. 3,4-Dihydroxy-2-butanone-4-phosphate synthase, EC 4.1.99.12
   D-Ribulose 5-phosphate => 3,4-dihydroxy-2-butanone 4-phosphate + Formate + H+  (cytosol)
   Genes: WP_087724340.1

33. Dihydrofolate synthase, EC 6.3.2.17
   ATP + Dihydropteroate + L-Glutamate => ADP + 7,8-Dihydrofolate + H+ + Phosphate  (cytosol)
   Genes: WP_087722828.1

34. Dihydrofolate reductase, EC 1.5.1.3
   7,8-Dihydrofolate + H+ + NADPH <=> NADP+ + 5,6,7,8-Tetrahydrofolate  (cytosol)

35. 1,4-dihydroxy-2-napthoyl-CoA synthase
   H+ + O-Succinylbenzoyl-CoA => 1,4-dihydroxy-2-napthoyl-CoA + H2O  (cytosol)

36. 1,4-dihydroxy-2-napthoyl-CoA thioesterase
   1,4-dihydroxy-2-napthoyl-CoA + H2O => CoA + 1,4-Dihydroxy-2-naphthoate + H+  (cytosol)
   Genes: WP_087723281.1

37. 1,4-dihydroxy-2-naphthoate octaprenyltransferase, EC 2.5.1.74
   1,4-Dihydroxy-2-naphthoate + H+ + All-trans-Octaprenyl diphosphate => 2-Demethylmenaquinol 8 + CO2 + Diphosphate  (cytosol)

38. 1-hydroxy-2-methyl-2-(E)-butenyl 4-diphosphate reductase (dmpp), EC 1.17.1.2
   H+ + 1-hydroxy-2-methyl-2-(E)-butenyl 4-diphosphate + NADH => Dimethylallyl diphosphate + H2O + NAD+  (cytosol)
   Genes: WP_087724748.1 or WP_087724750.1

39. Dimethylallyltranstransferase, EC 2.5.1.1
   Dimethylallyl diphosphate + Isopentenyl diphosphate => Geranyl diphosphate + Diphosphate  (cytosol)
   Genes: WP_087725681.1

40. Geranyltranstransferase, EC 2.5.1.10
   Geranyl diphosphate + Isopentenyl diphosphate => Farnesyl diphosphate + Diphosphate  (cytosol)
   Genes: WP_087725681.1

41. Octaprenyl pyrophosphate synthase, EC 2.5.1.90
   Farnesyl diphosphate + 5 Isopentenyl diphosphate => All-trans-Octaprenyl diphosphate + 5 Diphosphate  (cytosol)
   Genes: WP_087725224.1

42. Hydroxybenzoate octaprenyltransferase, EC 2.5.1.39
   4-Hydroxybenzoate + All-trans-Octaprenyl diphosphate => 3-Octaprenyl-4-hydroxybenzoate + Diphosphate  (cytosol)
   Genes: WP_087724994.1

43. Octaprenyl-hydroxybenzoate decarboxylase, EC 4.1.1.98
   3-Octaprenyl-4-hydroxybenzoate + H+ => 2-Octaprenylphenol + CO2  (cytosol)
   Genes: WP_087725216.1

44. 2-Octaprenylphenol hydroxylase
   2-Octaprenylphenol + 0.5 O2 => 2-Octaprenyl-6-hydroxyphenol  (cytosol)

45. Undecaprenyl diphosphate synthase, EC 2.5.1, 2.5.1.31, 2.5.1.
   Farnesyl diphosphate + 8 Isopentenyl diphosphate => 8 Diphosphate + Undecaprenyl diphosphate  (cytosol)
   Genes: WP_087723785.1

46. Erythrose 4-phosphate dehydrogenase, EC 1.2.1.72
   D-Erythrose 4-phosphate + H2O + NAD+ <=> 4-Phospho-D-erythronate + 2 H+ + NADH  (cytosol)
   Genes: WP_087724587.1

47. Erythronate 4-phosphate (4per) dehydrogenase, EC 1.1.1.290
   4-Phospho-D-erythronate + NAD+ <=> H+ + NADH + 2-Oxo-3-hydroxy-4-phosphobutanoate  (cytosol)

48. O-Phospho-4-hydroxy-L-threonine:2-oxoglutarate aminotransferase, EC 2.6.1.52
   L-Glutamate + 2-Oxo-3-hydroxy-4-phosphobutanoate <=> 2-Oxoglutarate + O-Phospho-4-hydroxy-L-threonine  (cytosol)

49. GDP diphosphokinase, EC 2.7.6.5
   ATP + GDP => AMP + H+ + Guanosine 3',5'-bis(diphosphate)  (cytosol)
   Genes: WP_087725337.1

50. Guanosine-3',5'-bis(diphosphate) 3'-diphosphatase, EC 3.1.7.2
   H2O + Guanosine 3',5'-bis(diphosphate) => GDP + Diphosphate  (cytosol)
   Genes: WP_087725337.1

51. Glutathione oxidoreductase, EC 1.8.1.7
   Oxidized glutathione + H+ + NADPH <=> 2 Reduced glutathione + NADP+  (cytosol)

52. GTP cyclohydrolase I, EC 3.5.4.16
   GTP + H2O => 2-Amino-4-hydroxy-6-(erythro-1,2,3-trihydroxypropyl)dihydropteridine triphosphate + Formate + H+  (cytosol)
   Genes: WP_087723108.1 or WP_087725905.1

53. Dihydroneopterin triphosphate pyrophosphatase, EC 3.6.1.67
   2-Amino-4-hydroxy-6-(erythro-1,2,3-trihydroxypropyl)dihydropteridine triphosphate + H2O => Dihydroneopterin monophosphate + H+ + Diphosphate  (cytosol)
   Genes: WP_087723626.1 or WP_087723634.1 or WP_087724357.1

54. Dihydroneopterin monophosphate dephosphorylase, EC 3.6.1.-
   Dihydroneopterin monophosphate + H2O => Dihydroneopterin + Phosphate  (cytosol)
   Genes: WP_087723626.1 or WP_087723634.1 or WP_087724357.1

55. GTP diphosphokinase, EC 2.7.6.5
   ATP + GTP => AMP + Guanosine 3'-diphosphate 5'-triphosphate + H+  (cytosol)
   Genes: WP_087725337.1

56. Guanosine 3'-diphosphate 5'-triphosphate 3'-diphosphatase, EC 3.1.7.2
   Guanosine 3'-diphosphate 5'-triphosphate + H2O => GTP + Diphosphate  (cytosol)
   Genes: WP_087725337.1

57. Hydroxymethylpyrimidine kinase (ATP), EC 2.7.1.49
   4-Amino-5-hydroxymethyl-2-methylpyrimidine + ATP => 4-Amino-2-methyl-5-phosphomethylpyrimidine + ADP + H+  (cytosol)
   Genes: WP_087722840.1

58. Phosphomethylpyrimidine kinase, EC 2.7.4.7
   4-Amino-2-methyl-5-phosphomethylpyrimidine + ATP => 2-Methyl-4-amino-5-hydroxymethylpyrimidine diphosphate + ADP  (cytosol)
   Genes: WP_087722840.1

59. 1-hydroxy-2-methyl-2-(E)-butenyl 4-diphosphate reductase (ipdp), EC 1.17.1.2
   H+ + 1-hydroxy-2-methyl-2-(E)-butenyl 4-diphosphate + NADH => H2O + Isopentenyl diphosphate + NAD+  (cytosol)
   Genes: WP_087724748.1 or WP_087724750.1

60. 3-methyl-2-oxobutanoate hydroxymethyltransferase, EC 2.1.2.11
   3-Methyl-2-oxobutanoate + H2O + 5,10-Methylenetetrahydrofolate => 2-Dehydropantoate + 5,6,7,8-Tetrahydrofolate  (cytosol)

61. 2-dehydropantoate 2-reductase, EC 1.1.1.169
   2-Dehydropantoate + H+ + NADPH => NADP+ + (R)-Pantoate  (cytosol)
   Genes: WP_087723960.1

62. Pantothenate synthase, EC 6.3.2.1
   Beta-Alanine + ATP + (R)-Pantoate => AMP + H+ + (R)-Pantothenate + Diphosphate  (cytosol)

63. Pantothenate kinase, EC 2.7.1.33
   ATP + (R)-Pantothenate => D-4'-Phosphopantothenate + ADP + H+  (cytosol)
   Genes: WP_087723523.1

64. Phosphopantothenate-cysteine ligase, EC 6.3.2.5
   D-4'-Phosphopantothenate + CTP + L-Cysteine => N-((R)-4-Phosphopantothenoyl)-L-cysteine + CMP + H+ + Diphosphate  (cytosol)
   Genes: WP_087723789.1

65. Phosphopantothenoylcysteine decarboxylase, EC 4.1.1.36
   N-((R)-4-Phosphopantothenoyl)-L-cysteine + H+ => CO2 + Pantetheine 4'-phosphate  (cytosol)
   Genes: WP_087723789.1

66. Pantetheine-phosphate adenylyltransferase, EC 2.7.7.3
   ATP + H+ + Pantetheine 4'-phosphate => Dephospho-CoA + Diphosphate  (cytosol)
   Genes: WP_087724482.1

67. Dephospho-CoA kinase, EC 2.7.1.24
   ATP + Dephospho-CoA => ADP + CoA + H+  (cytosol)
   Genes: WP_087725386.1

68. NAD diphosphatase, EC 3.6.1.9
   H2O + NAD+ => AMP + 2 H+ + NMN  (cytosol)
   Genes: WP_087724366.1

69. Nicotinamide-nucleotide adenylyltransferase, EC 2.7.7.18
   ATP + H+ + NMN => NAD+ + Diphosphate  (cytosol)
   Genes: WP_087724585.1

70. NAD kinase, EC 2.7.1.23
   ATP + NAD+ => ADP + H+ + NADP+  (cytosol)
   Genes: WP_087723941.1

71. NAD synthase (nh3), EC 6.3.1.5
   ATP + Deamino-NAD+ + Ammonium => AMP + H+ + NAD+ + Diphosphate  (cytosol)
   Genes: WP_087725435.1

72. Coproporphyrinogen oxidase (O2 required), EC 1.3.3.3
   Coproporphyrinogen III + 2 H+ + O2 => 2 CO2 + 2 H2O + Protoporphyrinogen IX  (cytosol)
   Genes: WP_087723579.1 or (WP_087723312.1 and WP_087724355.1)

73. Protoporphyrinogen oxidase (aerobic), EC 1.3.3.4
   1.5 O2 + Protoporphyrinogen IX => 3 H2O + Protoporphyrin  (cytosol)
   Genes: WP_087723581.1 or WP_087723807.1

74. Ferrochelatase, EC 4.99.1.1
   Fe2+ + Protoporphyrin => 2 H+ + Protoheme  (cytosol)
   Genes: WP_087725290.1

75. Glutamate-1-semialdehyde aminotransferase, EC 5.4.3.8
   L-Glutamate 1-semialdehyde <=> 5-Amino-4-oxopentanoate  (cytosol)
   Genes: WP_087722681.1

76. Porphobilinogen synthase, EC 4.2.1.24
   2 5-Amino-4-oxopentanoate => H+ + 2 H2O + Porphobilinogen  (cytosol)
   Genes: WP_087723320.1

77. Hydroxymethylbilane synthase, EC 4.3.1.8
   H2O + 4 Porphobilinogen => Hydroxymethylbilane + 4 Ammonium  (cytosol)
   Genes: WP_087725218.1

78. Uroporphyrinogen-III synthase, EC 4.2.1.75
   Hydroxymethylbilane => H2O + Uroporphyrinogen III  (cytosol)
   Genes: WP_087722844.1

79. Uroporphyrinogen decarboxylase (uroporphyrinogen III), EC 4.1.1.37
   4 H+ + Uroporphyrinogen III => 4 CO2 + Coproporphyrinogen III  (cytosol)
   Genes: WP_087723864.1

80. Glutamyl-tRNA reductase, EC 1.2.1.70
   L-Glutamyl-tRNA(Glu) + H+ + NADPH => L-Glutamate 1-semialdehyde + NADP+ + TRNA (Glu)  (cytosol)
   Genes: WP_087725222.1

81. Glutamyl-tRNA synthetase, EC 6.1.1.24
   ATP + L-Glutamate + TRNA (Glu) => AMP + L-Glutamyl-tRNA(Glu) + Diphosphate  (cytosol)
   Genes: WP_087722601.1 and WP_087722665.1